626369.3 (emmamglass/ProbioticsAndWomensHealth): L-lysine fermentation to acetate and butanoate
Organism: Granulicatella elegans ATCC 700633
3 reactions.
The model file names no subsystems; reactions are grouped by the subsystem or pathway that their identifiers have in BiGG, VMH, KEGG or MetaCyc, so a group may be only a fragment of its pathway.

- L-beta-Lysine ⇌ (3S,5S)-3,5-diaminocaproate in the cytosol. (3S)-3,6-diaminohexanoate 5,6-aminomutase (EC 5.4.3.3), no gene assigned.
- (3S,5S)-3,5-diaminocaproate + H2O + NAD ⇌ NADH + NH3 + H+ + (S)-5-Amino-3-oxohexanoate in the cytosol. L-Erythro-3,5-Diaminohexanoate Dehydrogenase (EC 1.4.1.11), no gene assigned.
- (S)-5-Amino-3-oxohexanoate + Acetyl-CoA ⇌ Acetoacetate + 3-Aminobutanoyl-CoA in the cytosol. R125-RXN (EC 2.3.1.247), no gene assigned.